One subsystem of AGORA2 Lactobacillus crispatus ST1, a genome-scale metabolic model of Lactobacillus crispatus ST1, version 2.01: 13 reactions and 2 genes.
Reactions are grouped by the subsystem they have in other AGORA2 strains.

reaction | equation | compartment | EC | gene rule | PMID
Hydroxybenzoate octaprenyltransferase | 4-hydroxybenzoate + all-trans-Octaprenyl diphosphate → 3-Octaprenyl-4-hydroxybenzoate + Diphosphate | cytoplasm | 2.5.1.39 | - | -
Octaprenyl-hydroxybenzoate decarboxylase | 3-Octaprenyl-4-hydroxybenzoate + H+ → 2-Octaprenylphenol + CO2 | cytoplasm | 4.1.1.- | - | -
2-Octaprenylphenol hydroxylase (anaerobic) | 2-Octaprenylphenol + 2 ATP + 3 H2O + NAD+ → 2-Octaprenyl-6-hydroxyphenol + 2 ADP + 3 H+ + NADH + 2 phosphate | cytoplasm | - | - | -
2-octaprenyl-6-hydroxyphenol methylase | 2-Octaprenyl-6-hydroxyphenol + S-Adenosyl-L-methionine → 2-Octaprenyl-6-methoxyphenol + S-Adenosyl-L-homocysteine + H+ | cytoplasm | 2.1.1.222, 2.1.1.64 | - | -
2-octaprenyl-6-methoxyphenol hydroxylase (anaerobic) | 2-Octaprenyl-6-methoxyphenol + 2 ATP + 3 H2O + NAD+ → 2-Octaprenyl-6-methoxy-1,4-benzoquinol + 2 ADP + 3 H+ + NADH + 2 phosphate | cytoplasm | 1.14.13.- | - | -
2-Octaprenyl-6-methoxy-benzoquinol methylase | 2-Octaprenyl-6-methoxy-1,4-benzoquinol + S-Adenosyl-L-methionine → 2-Octaprenyl-3-methyl-6-methoxy- 1,4-benzoquinol + S-Adenosyl-L-homocysteine + H+ | cytoplasm | 2.1.1.201 | - | -
2-Octaprenyl-3-methyl-6-methoxy-1,4-benzoquinol hydroxylase (anaerobic) | 2-Octaprenyl-3-methyl-6-methoxy- 1,4-benzoquinol + 2 ATP + 3 H2O + NAD+ → 2-Octaprenyl-3-methyl-5-hydroxy-6-methoxy-1,4-benzoquinol + 2 ADP + 3 H+ + NADH + 2 phosphate | cytoplasm | 1.14.13.- | - | -
3-Dimethylubiquinonol 3-methyltransferase | 2-Octaprenyl-3-methyl-5-hydroxy-6-methoxy-1,4-benzoquinol + S-Adenosyl-L-methionine → S-Adenosyl-L-homocysteine + H+ + Ubiquinol-8 | cytoplasm | 2.1.1.64 | - | -
S-adenosylmethione:2-demthylmenaquinone methyltransferase (menaquinone 7), reversed | S-Adenosyl-L-homocysteine + H+ + Menaquinone 7 → 2-Demethylmenaquinone 7 + S-Adenosyl-L-methionine | cytoplasm | 2.1.1.163 | - | -
1,4-dihydroxy-2-naphthoate polyprenyltransferase | 2-Demethylmenaquinone 7 + CO2 + NADH + Diphosphate → 1,4-Dihydroxy-2-naphthoate + all-trans-Heptaprenyl diphosphate + NAD+ | cytoplasm | 2.5.1.74 | - | -
1,4-dihydroxy-2-naphthoate octaprenyltransferase | 1,4-Dihydroxy-2-naphthoate + all-trans-Octaprenyl diphosphate → 2-Demethylmenaquinone 8 + CO2 + H+ + Diphosphate | cytoplasm | - | 748671.3.1611.peg | -
S-adenosylmethione:2-demthylmenaquinone methyltransferase (menaquinone 8) | 2-Demethylmenaquinone 8 + S-Adenosyl-L-methionine ⇌ S-Adenosyl-L-homocysteine + H+ + Menaquinone 8 | cytoplasm | - | 748671.3.1613.peg | -
S-adenosylmethione:2-demthylmenaquinole methyltransferase (menaquinone 8) | 2-Demethylmenaquinol 8 + S-Adenosyl-L-methionine → S-Adenosyl-L-homocysteine + H+ + Menaquinol 8 | cytoplasm | 2.1.1.163 | - | -

Genes: 748671.3.1613.peg, 748671.3.1611.peg

Subsystem: Ubiquinone and other terpenoid-quinone biosynthesis